AGORA2 Escherichia coli KTE75: Miscellaneous
Organism: Escherichia coli KTE75
18 reactions and 31 genes.

1. ADP:alpha-D-aldose-1-phosphate adenylyltransferase
   ADP + beta-L-Aldose 1-phosphate <-> ADP-aldose + phosphate  (cytosol)
   Genes: WP_001090361.1

2. Amide hydrolase
   Amide + H2O <-> R total + Ammonium  (cytosol)
   Genes: A1UM_RS11875 or WP_001314333.1

3. cyclic 2,3-diphosphoglycerate synthase
   2,3-bisphosphonato-D-glycerate(5-) + ATP + H+ <-> ADP + Cyclic 2,3-bisphospho-D-glycerate + phosphate  (cytosol)
   Genes: WP_001219237.1 or A1UM_RS18595

4. D-Glyceraldehyde 3-phosphate phosphatase
   L-arginine + Glyceraldehyde 3-phosphate <-> H+ + L-N2-(2-Carboxyethyl)arginine + phosphate  (cytosol)
   Genes: A1UM_RS16025 or WP_000357259.1

5. Carboxylic Acid Dissociation, EC 4.2.1.1
   CO2 + H2O <-> H+ + Bicarbonate  (cytosol)
   Genes: WP_001521957.1 or WP_000651599.1 or A1UM_RS24000 or A1UM_RS24960
   MetaNetX MNXR2856

6. Peptidylproline Cis-Trans-Isomerase, EC 5.2.1.8
   Peptidylproline-(Omega=0) <-> Peptidylproline-(Omega=180)  (cytosol)
   Genes: WP_000861334.1 or WP_001561540.1
   Rhea 16240; KEGG R04273

7. S-Adenosyl-L-Methionine:tRNA Guanine N7-Methyltransferase;, EC 2.1.1.33
   tRNA-Containing-N7-Methylguanine + S-Adenosyl-L-homocysteine + H+ <-> tRNA-Guanine + S-Adenosyl-L-methionine  (cytosol)
   Genes: WP_001561327.1
   Rhea 42711; KEGG R00600

8. Aminoacyl-tRNA Aminoacylhydrolase, EC 3.1.1.29
   N-Substituted-Aminoacyl-tRNA + H2O -> N-Substituted-Amino-Acid + tRNA  (cytosol)
   Genes: A1UM_RS12585
   Rhea 54451; KEGG R04238

9. alcohol:NAD+ oxidoreductase
   2-Hydroxymethylnaphthalene + NAD+ <-> 2-Naphthaldehyde + H+ + NADH  (cytosol)
   Genes: A1UM_RS05010 or A1UM_RS12270 or A1UM_RS03410 or A1UM_RS26335 or A1UM_RS14015 or A1UM_RS24060 or WP_001058802.1

10. alcohol:NAD+ oxidoreductase
   1-Hydroxymethylnaphthalene + NAD+ <-> 1-Naphthaldehyde + H+ + NADH  (cytosol)
   Genes: A1UM_RS24060 or A1UM_RS14015 or A1UM_RS26335 or WP_001058802.1 or A1UM_RS12270 or A1UM_RS05010 or A1UM_RS03410

11. Orthophosphoric-monoester phosphohydrolase (alkaline optimum)
   H2O + Phosphate monoester <-> H+ + alcohol + phosphate  (cytosol)
   Genes: WP_000114247.1

12. NAD+:peptide-diphthamide N-(ADP-D-ribosyl)transferase
   NAD+ + Peptide diphthamide <-> H+ + Nicotinamide + Peptide N-(ADP-D-ribosyl)diphthamide  (cytosol)
   Genes: A1UM_RS25650 or WP_000477822.1

13. primary_alcohol:NAD+ oxidoreductase
   Primary alcohol + NAD+ <-> Aldehyde + H+ + NADH  (cytosol)
   Genes: A1UM_RS12270 or A1UM_RS05010 or A1UM_RS03410 or A1UM_RS24060 or A1UM_RS14015 or A1UM_RS26335 or WP_001058802.1

14. [Acetyl-CoA carboxylase] phosphate phosphohydrolase
   [Acetyl-CoA carboxylase] phosphate + H2O <-> [Acetyl-CoA carboxylase] + H+ + phosphate  (cytosol)
   Genes: WP_000482906.1 or WP_000057871.1

15. Peroxidase (Multiple Substrates), EC 1.11.1.21, 1.11.1.6, 1.11.1.7
   Hydrogen peroxide + methanol -> formaldehyde + 2 H2O  (cytosol)
   Genes: (A1UM_RS02335 or A1UM_RS11945) or (A1UM_RS11945 or WP_001563094.1)
   Rhea 30694; KEGG R00602; MetaNetX MNXR103159

16. Secondary_alcohol:NAD+ oxidoreductase
   Secondary alcohol + NAD+ <-> H+ + Ketone + NADH  (cytosol)
   Genes: A1UM_RS14015 or A1UM_RS24060 or A1UM_RS26335 or WP_001058802.1 or A1UM_RS12270 or A1UM_RS05010 or A1UM_RS03410

17. CTP:D-Tagatose 6-Phosphate 1-Phosphotransferase
   D-tagatofuranose 6-phosphate(2-) + CTP <-> D-tagatofuranose 1,6-bisphosphate(4-) + CDP + H+  (cytosol)
   Genes: A1UM_RS04130
   MetaNetX MNXR105355

18. ITP:D-Tagatose 6-Phosphate 1-Phosphotransferase
   D-tagatofuranose 6-phosphate(2-) + ITP(3-) <-> D-tagatofuranose 1,6-bisphosphate(4-) + H+ + IDP(3-)  (cytosol)
   Genes: A1UM_RS04130
   MetaNetX MNXR105356